Path2Models BMID000000142111: Citrate cycle (TCA cycle)
Organism: Mycoplasma hyopneumoniae (strain 168)
9 reactions and 5 genes.
The model assigns no subsystems; reactions are grouped by the KEGG pathway of their KEGG reaction, so a group may be only a fragment of its pathway. Arrows are two-way because the pipeline did not curate directions.

1. pyruvate:thiamin diphosphate acetaldehydetransferase (decarboxylating), EC 1.2.4.1, 2.2.1.6, 4.1.1.1
   H(+) + H(+) + pyruvate + Thiamine diphosphate <-> CO(2) + 2-Hydroxyethyl-ThPP  (intracellular)
   Genes: MHP168_185 or MHP168_186 or MHP168_513 or MHP168_514 or MHP168_578

2. R03270, EC 1.2.4.1
   H(+) + [Dihydrolipoyllysine-residue acetyltransferase] S-acetyldihydrolipoyllysine + Thiamine diphosphate <-> 2-Hydroxyethyl-ThPP + Enzyme N6-(lipoyl)lysine  (intracellular)
   Genes: MHP168_185 or MHP168_186 or MHP168_513 or MHP168_514 or MHP168_578

3. enzyme N6-(dihydrolipoyl)lysine:NAD+ oxidoreductase, EC 1.8.1.4
   H(+) + NADH(2-) + Enzyme N6-(lipoyl)lysine <-> dihydrolipoylprotein + NAD(+)  (intracellular)
   Genes: MHP168_514 or MHP168_578 or MHP168_185 or MHP168_186 or MHP168_513

4. acetyl-CoA:enzyme N6-(dihydrolipoyl)lysine S-acetyltransferase, EC 2.3.1.12
   dihydrolipoylprotein + acetyl-CoA(4-) <-> CoA + [Dihydrolipoyllysine-residue acetyltransferase] S-acetyldihydrolipoyllysine  (intracellular)
   Genes: MHP168_513 or MHP168_185 or MHP168_186 or MHP168_514 or MHP168_578

5. succinyl-CoA:enzyme N6-(dihydrolipoyl)lysine S-succinyltransferase, EC 2.3.1.61
   dihydrolipoylprotein + succinyl-CoA(5-) <-> CoA + [Dihydrolipoyllysine-residue succinyltransferase] S-succinyldihydrolipoyllysine  (intracellular)
   Genes: MHP168_514 or MHP168_578

6. R03316, EC 1.2.4.2
   [Dihydrolipoyllysine-residue succinyltransferase] S-succinyldihydrolipoyllysine + Thiamine diphosphate <-> 3-Carboxy-1-hydroxypropyl-ThPP + Enzyme N6-(lipoyl)lysine  (intracellular)
   Genes: MHP168_514 or MHP168_578

7. R00621, EC 1.2.4.2
   2 H(+) + 2-oxoglutarate + Thiamine diphosphate <-> CO(2) + 3-Carboxy-1-hydroxypropyl-ThPP  (intracellular)
   Genes: MHP168_514 or MHP168_578

8. pyruvate:ferredoxin 2-oxidoreductase (CoA-acetylating), EC 1.2.7.-, 1.2.7.1
   H(+) + CO(2) + reduced ferredoxin + acetyl-CoA(4-) <-> CoA + oxidized ferredoxin + pyruvate  (intracellular)
   Genes: MHP168_185 or MHP168_186 or MHP168_513 or MHP168_514 or MHP168_578

9. 2-oxoglutarate:ferredoxin oxidoreductase (decarboxylating), EC 1.2.7.3
   2 H(+) + CO(2) + 2 reduced ferredoxin + succinyl-CoA(5-) <-> CoA + 2 oxidized ferredoxin + 2-oxoglutarate  (intracellular)
   Genes: MHP168_514 or MHP168_578

Genes: MHP168_185, MHP168_186, MHP168_513, MHP168_514, MHP168_578